Pyruvate metabolism in an organism or community that the file does not name
Subsystem of filled_rev_v2_KBase_model (marichards/methanococcus), a genome-scale metabolic model of an organism or community that the file does not name. It holds 8 reactions and 11 genes.
The model file names no subsystems; reactions are grouped by the subsystem or pathway that their identifiers have in BiGG, VMH, KEGG or MetaCyc, so a group may be only a fragment of its pathway.

1. (S)-Malate:NADP+ oxidoreductase (rxn00249_c0__c0), EC 1.1.1.299, 1.1.1.82
   NADP + L-Malate -> Oxaloacetate + NADPH + H+  (cytosol_0)
   Genes: kb|g.575.peg.645

2. (S)-lactaldehyde:NAD+ oxidoreductase (rxn01053_c0__c0), EC 1.2.1.-, 1.2.1.21, 1.2.1.22
   L-Lactaldehyde + NAD + H2O <-> NADH + L-Lactate + 2 H+  (cytosol_0)
   Genes: kb|g.575.peg.1487

3. Acetyl CoA synthase (ACS_c0), EC 6.2.1.1
   0.5 H2 + CoA + CO + 5-Methyl-H4MPT <-> Acetyl-CoA + H+ + H4MPT  (cytosol_0)
   Genes: (kb|g.575.peg.979) and (kb|g.575.peg.980) and (kb|g.575.peg.981) and (kb|g.575.peg.982) and (kb|g.575.peg.983) and (kb|g.575.peg.984) and (kb|g.575.peg.985)

4. (S)-Lactaldehyde:NADP+ oxidoreductase (rxn01618_c0__c0), EC 1.1.1.283, 1.2.1.49
   L-Lactaldehyde + NADP <-> 2-Oxopropanal + NADPH + H+  (cytosol_0)
   Genes: unknown gene

5. Pyruvaldehyde:NAD+ oxidoreductase (rxn00149_c0__c0), EC 1.2.1.22, 1.2.1.23, 1.2.1.3
   2-Oxopropanal + NAD + H2O -> Pyruvate + NADH + 2 H+  (cytosol_0)
   Genes: unknown gene

6. ATP:pyruvate,water phosphotransferase (rxn00147_c0__c0), EC 2.7.9.2
   Pyruvate + H2O + ATP -> Phosphoenolpyruvate + AMP + H+ + Phosphate  (cytosol_0)
   Genes: kb|g.575.peg.1094

7. Acetyl-CoA:formate C-acetyltransferase (rxn00157_c0__c0), EC 2.3.1.54
   Pyruvate + CoA -> Acetyl-CoA + Formate  (cytosol_0)
   Genes: kb|g.575.peg.580

8. Pyruvaldehyde NADP oxidoreductase (rxn00150_c0__c0), EC 1.2.1.49
   2-Oxopropanal + NADP + H2O -> Pyruvate + NADPH + 2 H+  (cytosol_0)
   Genes: unknown gene

Genes: kb|g.575.peg.1094, kb|g.575.peg.580, kb|g.575.peg.645, kb|g.575.peg.1487, kb|g.575.peg.979, kb|g.575.peg.980, kb|g.575.peg.981, kb|g.575.peg.982, kb|g.575.peg.983, kb|g.575.peg.984, kb|g.575.peg.985